A KEGG organism pathway
Organism: Yersinia pestis D106004 (Prokaryotes > Bacteria > Enterobacteria > Yersinia)
Genes are placed on KEGG's reference pathway by orthology. The organism may not use every step.

Genes:
- fliE (YPD4_0621): putative flagellar hook-basal body complex protein [K02408]
- fliE1 (YPD4_1626): flagellar basal body protein [K02408]
- fliF (YPD4_0622): flagellar M-ring protein [K02409]
- fliF (YPD4_1625): flagellar M-ring protein [K02409]
- YPD4_0623: flagellar motor protein [K02410]
- fliG (YPD4_1624): flagellar motor protein [K02410]
- YPD4_0624: flagellar assembly protein [K02411]
- fliH (YPD4_1623): flagellar assembly protein [K02411]
- fliI (YPD4_0625): flagellum-specific ATP synthase [K02412; EC 7.4.2.8]
- fliI (YPD4_1621): flagellum-specific ATP synthase [K02412; EC 7.4.2.8]
- fliI (YPD4_1622): flagellum-specific ATP synthase [K02412; EC 7.4.2.8]
- fliJ (YPD4_1620): flagellar protein [K02413]
- YPD4_0649: putative flagellar hook-length control protein [K02414]
- fliK (YPD4_1619): flagellar hook-length control protein FliK [K02414]
- YPD4_1618: flagellar protein FliL [K02415]
- YPD4_0650: putative flagellar biogenesis protein [K02415]
- YPD4_0619: hypothetical protein [K02416]
- fliM (YPD4_1617): flagellar motor switch protein [K02416]
- fliN (YPD4_1616): flagellar motor switch protein [K02417]
- fliN (YPD4_0618): flagellar switch protein [K02417]
- fliO (YPD4_1615): flagellar biosynthesis protein [K02418]
- fliP (YPD4_1614): flagellar biosynthesis protein [K02419]
- fliP (YPD4_0617): putative flagellar assembly protein [K02419]
- fliR (YPD4_1613): flagellar biosynthesis protein [K02421]
- fliR (YPD4_0616): flagellar biosynthetic protein [K02421]
- flhE (YPD4_1587): flagellar protein FlhE precursor [K03516]
- flhA (YPD4_1586): flagellar biosynthesis protein [K02400]
- YPD4_0614: hypothetical protein [K02400]
- flhB (YPD4_1585): flagellar biosynthesis protein [K02401]
- flhB (YPD4_0615): flagellar biosynthesis protein [K02401]
- flgA (YPD4_1593): flagellar basal body P-ring biosynthesis protein [K02386]
- YPD4_0628: flagella basal body P-ring formation protein FlgA [K02386]
- flgB (YPD4_1594): flagellar basal body rod protein [K02387]
- flgB (YPD4_0629): flagellar basal body rod protein [K02387]
- flgC (YPD4_1595): flagellar basal body rod protein [K02388]
- flgC (YPD4_0630): flagellar basal body rod protein [K02388]
- flgD (YPD4_1596): basal-body rod modification protein FlgD [K02389]
- flgD (YPD4_0631): flagellar basal body rod modification protein [K02389]
- flgE (YPD4_1597): flagellar hook protein [K02390]
- flgE (YPD4_0632): flagellar hook protein [K02390]
- flgF (YPD4_1598): flagellar basal-body rod protein FlgF [K02391]
- YPD4_0634: hypothetical protein [K02391]
- flgG (YPD4_1599): flagellar basal-body rod protein FlgG [K02392]
- flgG (YPD4_0635): putative flagellar basal-body rod protein [K02392]
- flgH (YPD4_1600): flagellar L-ring protein precursor [K02393]
- flgH (YPD4_0636): flagellar L-ring protein precursor [K02393]
- flgI (YPD4_1601): flagellar P-ring protein precursor [K02394]
- flgI (YPD4_0637): flagellar P-ring protein precursor [K02394]
- flgJ (YPD4_1602): flagellar biosynthesis protein [K02395]
- flgK (YPD4_1603): flagellar hook-associated protein [K02396]
- flgK (YPD4_0638): flagellar hook-associated protein [K02396]
- flgL (YPD4_1604): flagellar hook-associated protein [K02397]
- flgL (YPD4_0639): flagellar hook-associated protein [K02397]
- flaA1 (YPD4_0643): putative flagellin [K02406]
- flaA2 (YPD4_0644): putative flagellin [K02406]
- flaA3 (YPD4_0645): putative flagellin [K02406]
- fliC (YPD4_1633): flagellin [K02406]
- fliD (YPD4_0646): putative flagellar hook-associated protein [K02407]
- fliD (YPD4_1632): flagellar hook-associated protein [K02407]
- fliS (YPD4_0647): putative flagellar protein [K02422]
- YPD4_1631: flagellar protein FliS [K02422]
- motA (YPD4_0652): flagellar motor protein [K02556]
- motA (YPD4_2076): flagellar motor protein [K02556]
- motB (YPD4_0653): flagellar motor protein [K02557]
- motB1 (YPD4_2075): chemotaxis MotB protein [K02557]
- flgM (YPD4_1592): negative regulator of flagellin synthesis [K02398]
- flgN (YPD4_1591): flagella synthesis protein FlgN [K02399]
- YPD4_0627: hypothetical protein [K02399]
- fliY (YPD4_1637): putative cystine-binding periplasmic protein [K02424]
- fliZ (YPD4_1635): putative alternative sigma factor regulatory protein [K02425]
- YPD4_0555: RNA polymerase sigma factor RpoD [K03086]
- YPD4_2077: flagellum biosynthesis transcription activator [K02402]
- rpoN (YPD4_3176): DNA-directed RNA polymerase subunit N [K03092]
- YPD4_0620: sigma-54 transcriptional regulatory protein [K10943]
- fliA (YPD4_0651): flagellar biosynthesis sigma factor FliA [K02405]
- fliA (YPD4_1634): flagellar biosynthesis sigma factor FliA [K02405]

Name of this pathway: Flagellar assembly - Yersinia pestis D106004
KEGG pathway ypd02040
Class: Cellular Processes > Cell motility
